Phosphatidylethanolamine Biosynthesis PE(20:4(5Z,8Z,11Z,14Z)/18:3(9Z,12Z,15Z)) (SMP0150681, PW152350)

Organism: Bos taurus
Category: Metabolite Pathway / Metabolic
Propagated by homology from SMP0015558

Reactions among these elements
1. Ethanolamine + Adenosine triphosphate => O-Phosphoethanolamine + Adenosine diphosphate + Hydrogen Ion; catalysed by Choline/ethanolamine kinase
2. Cytidine triphosphate + O-Phosphoethanolamine => Pyrophosphate + CDP-ethanolamine; catalysed by Ethanolamine-phosphate cytidylyltransferase (PCYT2)
3. CDP-ethanolamine + DG(20:4(5Z,8Z,11Z,14Z)/18:3(9Z,12Z,15Z)/0:0) => Cytidine monophosphate + PE(20:4(5Z,8Z,11Z,14Z)/18:3(9Z,12Z,15Z)); catalysed by Choline/ethanolaminephosphotransferase
4. PC(20:4(5Z,8Z,11Z,14Z)/18:3(9Z,12Z,15Z)) + L-Serine => Choline + PS(20:4(5Z,8Z,11Z,14Z)/18:3(9Z,12Z,15Z)); catalysed by Phosphatidylserine synthase
5. PS(20:4(5Z,8Z,11Z,14Z)/18:3(9Z,12Z,15Z)) => PE(20:4(5Z,8Z,11Z,14Z)/18:3(9Z,12Z,15Z)) + Carbon dioxide; catalysed by Phosphatidylserine decarboxylase

Proteins
Ethanolamine-phosphate cytidylyltransferase (PCYT2, Q5EA75)

Metabolites
Adenosine diphosphate; Adenosine triphosphate; Carbon dioxide; CDP-ethanolamine; Choline; Cytidine monophosphate; Cytidine triphosphate; DG(20:4(5Z,8Z,11Z,14Z)/18:3(9Z,12Z,15Z)/0:0); Ethanolamine; Hydrogen Ion; L-Serine; O-Phosphoethanolamine; PC(20:4(5Z,8Z,11Z,14Z)/18:3(9Z,12Z,15Z)); PE(20:4(5Z,8Z,11Z,14Z)/18:3(9Z,12Z,15Z)); Phosphatidylcholine; PS(20:4(5Z,8Z,11Z,14Z)/18:3(9Z,12Z,15Z)); Pyrophosphate

Summary
Phosphatidylethanolamines (PE) are a class of phospholipids that incorporate a phosphoric acid headgroup into a diacylglycerol backbone. They are the second most abundant phospholipid in eukaryotic cell membranes, and contrary to phosphatidylcholine, it is concentrated with phosphatidylserine in the cell membrane's inner leaflet. In Homo sapiens, there exist two phosphatidylethanolamine biosynthesis pathways. In the visualization, all enzymes that are dark green in colour are membrane-localized. The first pathway synthesizes phosphatidylethanolamine from ethanolamine via the Kennedy pathway. First, the cytosol-localized enzyme choline/ethanolamine kinase catalyzes the conversion of choline into phosphocholine. Second, choline-phosphate cytidylyltransferase, localized to the endoplasmic reticulum membrane, catalyzes the conversion of phosphocholine to CDP-choline. Last, choline/ethanolaminephosphotransferase catalyzes phosphatidylcholine biosynthesis from CDP-choline. It requires either magnesium or manganese ions as cofactors. Phosphatidylethanolamine is also synthesized from phosphatidylserine at the mitochondrial inner membrane by phosphatidylserine decarboxylase. Phosphatidylserine, itself, is synthesized using a base-exchange reaction with phosphatidylcholine. This reaction is catalyzed by phosphatidylserine synthase which is located in the endoplasmic reticulum membrane.

References
PMID 19393038, PMID 16305752, PMID 6859873